De Novo Triacylglycerol Biosynthesis TG(22:1(13Z)/20:4(5Z,8Z,11Z,14Z)/24:1(15Z)) (SMP0172453)

Organism: Rattus norvegicus
Category: Metabolite Pathway / Metabolic
Propagated by homology from SMP0023638

Description:
A triglyceride (TG, triacylglycerol, TAG, or triacylglyceride) is an ester derived from glycerol and three fatty acids. Triglycerides are the main constituents of body fat in humans and other animals, as well as vegetable fat. They are also present in the blood to enable the bidirectional transference of adipose fat and blood glucose from the liver, and are a major component of human skin oils. (Wikipedia) De novo biosynthesis of triglycerides is also known as the phosphatidic acid pathway, and it is mainly associated with the liver and adipose tissue. All membrane-localized enzymes are coloured dark green in the image. First, dihydroxyacetone phosphate (or glycerone phosphate) from glycolysis is used by the cytosolic enzyme glycerol-3-phosphate dehydrogenase [NAD(+)] to synthesize sn-glycerol 3-phosphate. Second, the mitochondrial outer membrane enzyme glycerol-3-phosphate acyltransferase esterifies an acyl-group to the sn-1 position of sn-glycerol 3-phosphate to form 1-acyl-sn-glycerol 3-phosphate (lysophosphatidic acid or LPA). The next three steps are localized to the endoplasmic reticulum membrane. The enzyme 1-acyl-sn-glycerol-3-phosphate acyltransferase converts LPA into phosphatidic acid (1,2-diacyl-sn-glycerol 3-phosphate) by esterifying an acyl-group to the sn-2 position of the glycerol backbone. Next, magnesium-dependent phosphatidate phosphatase catalyzes the conversion of phosphatidic acid into diacylglycerol. Last, the enzyme diacylglycerol O-acyltransferase synthesizes triacylglycerol from diacylglycerol and a fatty acyl-CoA.

Reactions among these elements:
1. Dihydroxyacetone phosphate + NADH => Glycerol 3-phosphate + NAD; catalyst: Glycerol-3-phosphate dehydrogenase [NAD(+)], cytoplasmic
2. Erucoyl-CoA + Glycerol 3-phosphate => Coenzyme A + LysoPA(22:1(13Z)/0:0); catalyst: Glycerol-3-phosphate acyltransferase (Gpat2)
3. LysoPA(22:1(13Z)/0:0) + Arachidonyl-CoA => Coenzyme A + PA(22:1(13Z)/20:4(5Z,8Z,11Z,14Z)); catalyst: 1-Acyl-sn-glycerol-3-phosphate acyltransferase
4. PA(22:1(13Z)/20:4(5Z,8Z,11Z,14Z)) + Water => DG(22:1(13Z)/20:4(5Z,8Z,11Z,14Z)/0:0) + Phosphate; catalyst: Phosphatidate phosphatase
5. DG(22:1(13Z)/20:4(5Z,8Z,11Z,14Z)/0:0) + Nervonoyl-CoA => TG(22:1(13Z)/20:4(5Z,8Z,11Z,14Z)/24:1(15Z)) + Coenzyme A; catalyst: Diacylglycerol O-acyltransferase

Proteins:
Glycerol-3-phosphate dehydrogenase [NAD(+)], cytoplasmic (Gpd1, Q5I0F4)

Metabolites:
Arachidonyl-CoA; Coenzyme A; DG(22:1(13Z)/20:4(5Z,8Z,11Z,14Z)/0:0); Dihydroxyacetone phosphate; Erucoyl-CoA; Glycerol 3-phosphate; Hydrogen Ion; LysoPA(22:1(13Z)/0:0); NAD; NADH; Nervonoyl-CoA; PA(22:1(13Z)/20:4(5Z,8Z,11Z,14Z)); Phosphate; TG(22:1(13Z)/20:4(5Z,8Z,11Z,14Z)/24:1(15Z)); Water

References:
PMID 15057822, PMID 22673903